179636.0 (lanl/friendlyNets): Glycine, serine and threonine metabolism
Organism: Alicycliphilus denitrificans
21 reactions and 36 genes.
The model file names no subsystems; reactions are grouped by the subsystem or pathway that their identifiers have in BiGG, VMH, KEGG or MetaCyc, so a group may be only a fragment of its pathway.

1. ATP:L-aspartate 4-phosphotransferase (rxn00337_c0), EC 2.7.2.4
   ATP + L-Aspartate <=> 4-Phospho-L-aspartate + ADP  (cytosol)
   Genes: QKD44361.1

2. L-Aspartate-4-semialdehyde:NADP+ oxidoreductase (phosphorylating) (rxn01643_c0), EC 1.2.1.11
   NADPH + H+ + 4-Phospho-L-aspartate => NADP + Phosphate + L-Aspartate4-semialdehyde  (cytosol)
   Genes: QKD45028.1

3. L-Homoserine:NAD+ oxidoreductase (rxn01301_c0), EC 1.1.1.3
   L-Homoserine + NAD <=> NADH + H+ + L-Aspartate4-semialdehyde  (cytosol)
   Genes: QKD45148.1 or QKD42146.1

4. L-Homoserine:NADP+ oxidoreductase (rxn01302_c0), EC 1.1.1.3
   NADP + L-Homoserine <=> NADPH + H+ + L-Aspartate4-semialdehyde  (cytosol)
   Genes: QKD45148.1 or QKD42146.1

5. Sarcosine:oxygen oxidoreductase (demethylating) (rxn00433_c0), EC 1.5.3.1
   Sarcosine + H2O + O2 => Formaldehyde + H2O2 + Glycine  (cytosol)
   Genes: QKD44407.1

6. 5,10-Methylenetetrahydrofolate:glycine hydroxymethyltransferase (rxn00692_c0), EC 2.1.2.1
   H2O + Glycine + 5-10-Methylenetetrahydrofolate <=> Tetrahydrofolate + L-Serine  (cytosol)
   Genes: QKD44508.1

7. L-serine ammonia-lyase (rxn00165_c0), EC 4.2.1.13, 4.3.1.17, 4.3.1.19
   L-Serine => NH3 + Pyruvate  (cytosol)
   Genes: QKD45659.1 or QKD42227.1 or QKD42946.1 or (QKD42244.1 and QKD42244.1)

8. L-serine hydro-lyase [adding 1-C-(indol-3-yl)glycerol 3-phosphate; L-tryptophan and glyceraldehyde-3-phosphate-forming] (rxn01964_c0), EC 4.2.1.20
   L-Serine + Indoleglycerol phosphate => H2O + L-Tryptophan + Glyceraldehyde3-phosphate  (cytosol)
   Genes: QKD45032.1 and QKD45033.1

9. S-aminomethyldihydrolipoylprotein:(6S)-tetrahydrofolate aminomethyltransferase (ammonia-forming) (rxn06600_c0), EC 2.1.2.10
   Tetrahydrofolate + S-Aminomethyldihydrolipoylprotein => Dihydrolipolprotein + NH3 + 5-10-Methylenetetrahydrofolate  (cytosol)
   Genes: QKD44117.1 and QKD44118.1

10. glycine:oxygen oxidoreductase (deaminating) (rxn00269_c0), EC 1.4.3.19, 1.4.3.2, 1.4.3.3
   H2O + O2 + Glycine => Glyoxalate + NH3 + H2O2  (cytosol)
   Genes: QKD43738.1

11. glycine:lipoylprotein oxidoreductase (decarboxylating and acceptor-aminomethylating) (rxn06377_c0), EC 1.4.4.2
   Lipoylprotein + Glycine + H+ => S-Aminomethyldihydrolipoylprotein + CO2  (cytosol)
   Genes: QKD44116.1

12. D-Glycerate:NADP+ 2-oxidoreductase (rxn01013_c0), EC 1.1.1.79, 1.1.1.81
   NADP + Glycerate <=> Hydroxypyruvate + NADPH + H+  (cytosol)
   Genes: QKD44086.1 or QKD43588.1

13. D-Glycerate:NAD+ 2-oxidoreductase (rxn01011_c0), EC 1.1.1.26, 1.1.1.29, 1.1.1.81
   NAD + Glycerate <=> NADH + H+ + Hydroxypyruvate  (cytosol)
   Genes: QKD44086.1 or QKD43588.1

14. ATP:L-homoserine O-phosphotransferase (rxn01300_c0), EC 2.7.1.39
   ATP + L-Homoserine => O-Phospho-L-homoserine + ADP + H+  (cytosol)
   Genes: QKD43352.1

15. O-phospho-L-homoserine phosphate-lyase (adding water;L-threonine-forming) (rxn01069_c0), EC 4.2.3.1, 4.2.99.2
   H2O + O-Phospho-L-homoserine => Phosphate + L-Threonine  (cytosol)
   Genes: QKD45145.1

16. L-threonine ammonia-lyase (2-oxobutanoate-forming) (rxn00737_c0), EC 4.3.1.19
   L-Threonine => 2-Oxobutyrate + NH3  (cytosol)
   Genes: QKD42227.1 or QKD42946.1

17. O-phospho-L-serine phosphohydrolase (rxn00420_c0), EC 3.1.3.3
   phosphoserine + H2O => Phosphate + L-Serine  (cytosol)
   Genes: QKD43458.1 or QKD43367.1

18. 3-Phospho-D-glycerate:NAD+ 2-oxidoreductase (rxn01101_c0), EC 1.1.1.95
   NAD + 3-Phosphoglycerate <=> 3-Phosphonooxypyruvate + NADH + H+  (cytosol)
   Genes: QKD45565.1 or QKD44304.1 or QKD42412.1 or QKD43915.1 or QKD43093.1 or QKD43415.1

19. 3-Phosphoserine:2-oxoglutarate aminotransferase (rxn02914_c0), EC 2.6.1.52
   2-Oxoglutarate + phosphoserine <=> L-Glutamate + 3-Phosphonooxypyruvate  (cytosol)
   Genes: QKD44551.1

20. D-serine ammonia-lyase (rxn00166_c0), EC 4.3.1.18
   D-Serine => NH3 + Pyruvate  (cytosol)
   Genes: QKD44278.1

21. choline dehydrogenase (rxn10770_c0), EC 1.1.1.1
   NAD + Choline <=> Betaine aldehyde + NADH + H+  (cytosol)
   Genes: QKD46009.1 or QKD45707.1 or QKD45331.1 or QKD43246.1 or QKD46143.1 or QKD44692.1

Genes: QKD45659.1, QKD42227.1, QKD42946.1, QKD42244.1, QKD44361.1, QKD44508.1, QKD43738.1, QKD44407.1, QKD45148.1, QKD42146.1, QKD45028.1, QKD44086.1, QKD43588.1, QKD43352.1, QKD43458.1, QKD43367.1, QKD45145.1, QKD44116.1, QKD45565.1, QKD44304.1, QKD42412.1, QKD43915.1, QKD43093.1, QKD43415.1, QKD44117.1, QKD44118.1, QKD44278.1, QKD46009.1, QKD45707.1, QKD45331.1, QKD43246.1, QKD46143.1, QKD44692.1, QKD45032.1, QKD45033.1, QKD44551.1